PHAs Metabolism in an organism or community that the file does not name
Subsystem of SRR9205939.asm1 (Gibbons-Lab/2021_microbiome_course_data), a genome-scale metabolic model of an organism or community that the file does not name. It holds 95 reactions and 3 genes.
The model file names no subsystems; reactions are grouped by the subsystem or pathway that their identifiers have in BiGG, VMH, KEGG or MetaCyc, so a group may be only a fragment of its pathway.

reaction | equation | compartment | EC | gene rule | PMID
3 Hydroxyacyl ACPCoA Transacylase | (R)-3-Hydroxyoctanoyl-[acyl-carrier protein] + CoA <-> Acyl carrier protein + (R)-Hydroxyoctanoyl-CoA | cytosol | - | - | -
3 hydroxyacyl Coa dehydratase   3R  3 hydroxyoctanoyl CoA | (R)-Hydroxyoctanoyl-CoA <-> H2O + Trans-Oct-2-enoyl-CoA | cytosol | - | k141_31_2 | -
R hydroxy acyl CoA thioesterase  C80 | (R)-Hydroxyoctanoyl-CoA + H2O -> 3 hydroxyoctanoic acid + CoA + H+ | cytosol | - | - | -
R 3 Hydroxyacid Acyl CoA Synthetase  C80 | 3 hydroxyoctanoic acid + ATP + CoA -> (R)-Hydroxyoctanoyl-CoA + AMP + Diphosphate | cytosol | - | k141_76_42 | -
3R  3 Hydroxyacyl CoANADP oxidoreductase | 3-Oxooctanoyl-CoA + H+ + NADPH <-> (R)-Hydroxyoctanoyl-CoA + NADP+ | cytosol | 1.1.1.36 | k141_3_94 | -
R 3 Hydroxyacid Acyl CoA Synthetase  C40 | ATP + (R)-3-Hydroxybutanoate + CoA -> (R)-3-Hydroxybutyryl-CoA + AMP + Diphosphate | cytosol | - | k141_76_42 | -
3R  3 Hydroxyacyl CoANADP oxidoreductase | 3-Oxodecanoyl-CoA + H+ + NADPH <-> (R)-Hydroxydecanoyl-CoA + NADP+ | cytosol | 1.1.1.36 | k141_3_94 | -
3 hydroxyacyl Coa dehydratase   3R  3 hydroxydecanoyl CoA | (R)-Hydroxydecanoyl-CoA <-> Trans-Dec-2-enoyl-CoA + H2O | cytosol | - | k141_31_2 | -
R hydroxy acyl CoA thioesterase  C100 | (R)-Hydroxydecanoyl-CoA + H2O -> 3 hydroxydecanoic acid + CoA + H+ | cytosol | - | - | -
R 3 Hydroxyacid Acyl CoA Synthetase  C100 | 3 hydroxydecanoic acid + ATP + CoA -> (R)-Hydroxydecanoyl-CoA + AMP + Diphosphate | cytosol | - | k141_76_42 | -
3R  3 Hydroxyacyl CoANADP oxidoreductase | 3 oxo 4Z decenoyl CoA + H+ + NADPH <-> 3 Hydroxy 4Z decenoyl CoA + NADP+ | cytosol | - | k141_3_94 | -
3 hydroxyacyl Coa dehydratase   R  3 hydroxy  4Z  decenyl CoA | 3 Hydroxy 4Z decenoyl CoA <-> 2 trans 4 cis decadienoyl CoA + H2O | cytosol | - | k141_31_2 | -
R hydroxy phenyl acyl CoA thioesterase  C101 | 3 Hydroxy 4Z decenoyl CoA + H2O -> 3 Hydroxy 4Z decenic acid + CoA + H+ | cytosol | - | - | -
R 3 Hydroxyacid Acyl CoA Synthetase  C101 | 3 Hydroxy 4Z decenic acid + ATP + CoA -> 3 Hydroxy 4Z decenoyl CoA + AMP + Diphosphate | cytosol | - | k141_76_42 | -
R  Hydroxyacyl CoANADP oxidoreductase | 3-Oxododecanoyl-CoA + H+ + NADPH <-> (R)-3-Hydroxydodecanoyl-CoA + NADP+ | cytosol | - | k141_3_94 | -
3 hydroxyacyl Coa dehydratase   3R  3 hydroxydodecanoyl CoA | (R)-3-Hydroxydodecanoyl-CoA <-> Trans-Dodec-2-enoyl-CoA + H2O | cytosol | - | k141_31_2 | -
R hydroxy acyl CoA thioesterase  C120 | (R)-3-Hydroxydodecanoyl-CoA + H2O -> 3 Hydroxydodecanoic acid + CoA + H+ | cytosol | - | - | -
R 3 Hydroxyacid Acyl CoA Synthetase  C120 | 3 Hydroxydodecanoic acid + ATP + CoA -> (R)-3-Hydroxydodecanoyl-CoA + AMP + Diphosphate | cytosol | - | k141_76_42 | -
R  Hydroxyacyl CoANADP oxidoreductase | 3 oxo 5Z dodedecenyl CoA + H+ + NADPH <-> (R)-Hydroxydodecanoyl-5-en-CoA + NADP+ | cytosol | - | k141_3_94 | -
3 hydroxyacyl Coa dehydratase   3R  3 hydroxy  5Z  dodedecenyl CoA | (R)-Hydroxydodecanoyl-5-en-CoA <-> Trans cis dodedeca 2 5 dienoyl CoA + H2O | cytosol | - | k141_31_2 | -
R hydroxy acyl CoA thioesterase  C121 | (R)-Hydroxydodecanoyl-5-en-CoA + H2O -> 3 Hydroxydodecanoic 5 en acid + CoA + H+ | cytosol | - | - | -
R 3 Hydroxyacid Acyl CoA Synthetase  C121 | 3 Hydroxydodecanoic 5 en acid + ATP + CoA -> (R)-Hydroxydodecanoyl-5-en-CoA + AMP + Diphosphate | cytosol | - | k141_76_42 | -
R  Hydroxyacyl CoANADP oxidoreductase | 3 oxo 6Z dodedecenyl CoA + H+ + NADPH <-> 3 hydroxy 6Z dodedecenyl CoA + NADP+ | cytosol | - | k141_3_94 | -
3 hydroxyacyl Coa dehydratase   R  3 hydroxy  6Z  dodedecenyl CoA | 3 hydroxy 6Z dodedecenyl CoA <-> Trans cis dodedec 2 6 dienoyl CoA + H2O | cytosol | - | k141_31_2 | -
R hydroxy acyl CoA thioesterase  C121d6 | 3 hydroxy 6Z dodedecenyl CoA + H2O -> 3 Hydroxydodecanoic 6 en acid + CoA + H+ | cytosol | - | - | -
R 3 Hydroxyacid Acyl CoA Synthetase  C121d6 | 3 Hydroxydodecanoic 6 en acid + ATP + CoA -> 3 hydroxy 6Z dodedecenyl CoA + AMP + Diphosphate | cytosol | - | k141_76_42 | -
3R  3 Hydroxyacyl CoANADP oxidoreductase | 3-Oxotetradecanoyl-CoA + H+ + NADPH <-> (R)-3-hydroxytetradecanoyl-coa + NADP+ | cytosol | 1.1.1.36 | k141_3_94 | -
3 hydroxyacyl Coa dehydratase   3R  3 hydroxytetradecanoyl CoA | (R)-3-hydroxytetradecanoyl-coa <-> H2O + Trans-Tetradec-2-enoyl-CoA | cytosol | - | k141_31_2 | -
R hydroxy acyl CoA thioesterase  C140 | (R)-3-hydroxytetradecanoyl-coa + H2O -> 3 Hydroxytetradecanoic acid + CoA + H+ | cytosol | - | - | -
R 3 Hydroxyacid Acyl CoA Synthetase  C140 | 3 Hydroxytetradecanoic acid + ATP + CoA -> (R)-3-hydroxytetradecanoyl-coa + AMP + Diphosphate | cytosol | - | k141_76_42 | -
R  Hydroxyacyl CoANADP oxidoreductase | 3 oxo 5Z tetradecenyl CoA + H+ + NADPH <-> 3 hydroxy 5Z tetradecenyl CoA + NADP+ | cytosol | - | k141_3_94 | -
3 hydroxyacyl Coa dehydratase   3R  3 hydroxy  5Z  tetradecenyl CoA | 3 hydroxy 5Z tetradecenyl CoA <-> H2O + Trans cis tetradeca 2 5 dienoyl CoA | cytosol | - | k141_31_2 | -
R hydroxy acyl CoA thioesterase  C141 | 3 hydroxy 5Z tetradecenyl CoA + H2O -> 3 hydroxy 5Z tetradecenic acid + CoA + H+ | cytosol | - | - | -
R 3 Hydroxyacid Acyl CoA Synthetase  C141 | 3 hydroxy 5Z tetradecenic acid + ATP + CoA -> 3 hydroxy 5Z tetradecenyl CoA + AMP + Diphosphate | cytosol | - | k141_76_42 | -
R  Hydroxyacyl CoANADP oxidoreductase | 3 oxo 7Z tetradecenyl CoA + H+ + NADPH <-> (R)-3-hydroxy-cis-myristol-7-eoyl-CoA + NADP+ | cytosol | - | k141_3_94 | -
3 hydroxyacyl Coa dehydratase   3R  3 hydroxy  7Z  tetradecenyl CoA | (R)-3-hydroxy-cis-myristol-7-eoyl-CoA <-> H2O + Trans cis tetradeca 2 7 dienoyl CoA | cytosol | - | k141_31_2 | -
R hydroxy acyl CoA thioesterase  C141 | (R)-3-hydroxy-cis-myristol-7-eoyl-CoA + H2O -> 3 hydroxy cis myristol 7 en + CoA + H+ | cytosol | - | - | -
R 3 Hydroxyacid Acyl CoA Synthetase  C141 | 3 hydroxy cis myristol 7 en + ATP + CoA -> (R)-3-hydroxy-cis-myristol-7-eoyl-CoA + AMP + Diphosphate | cytosol | - | k141_76_42 | -
R  Hydroxyacyl CoANADP oxidoreductase | 3 oxo 5Z 8Z tetradec dienyl CoA + H+ + NADPH <-> 3 hydroxy 5Z 8Z tetradecedienyl CoA + NADP+ | cytosol | - | k141_3_94 | -
3 hydroxyacyl Coa dehydratase   3R  3 hydroxy 5Z 8Z  tetradecedienyl CoA | 3 hydroxy 5Z 8Z tetradecedienyl CoA <-> H2O + Trans cis cis tetradec 2 5 8 trienoyl CoA | cytosol | - | k141_31_2 | -
R hydroxy acyl CoA thioesterase  C142 | 3 hydroxy 5Z 8Z tetradecedienyl CoA + H2O -> 3 hydroxy 5Z 8Z tetradecedienic acid + CoA + H+ | cytosol | - | - | -
R 3 Hydroxyacid Acyl CoA Synthetase  C142 | 3 hydroxy 5Z 8Z tetradecedienic acid + ATP + CoA -> 3 hydroxy 5Z 8Z tetradecedienyl CoA + AMP + Diphosphate | cytosol | - | k141_76_42 | -
3R  3 Hydroxyacyl CoANADP oxidoreductase | 3-Oxohexanoyl-CoA + H+ + NADPH <-> (R)-Hydroxyhexanoyl-CoA + NADP+ | cytosol | 1.1.1.36 | k141_3_94 | -
3 hydroxyacyl Coa dehydratase   3R  3 hydroxyhexanoyl CoA | (R)-Hydroxyhexanoyl-CoA <-> H2O + Trans-Hex-2-enoyl-CoA | cytosol | - | k141_31_2 | -
R hydroxy acyl CoA thioesterase  C60 | (R)-Hydroxyhexanoyl-CoA + H2O -> 3 hydroxyhexanoic acid + CoA + H+ | cytosol | - | - | -
R 3 Hydroxyacid Acyl CoA Synthetase  C60 | 3 hydroxyhexanoic acid + ATP + CoA -> (R)-Hydroxyhexanoyl-CoA + AMP + Diphosphate | cytosol | - | k141_76_42 | -
3R  3 Hydroxyacyl CoANADP oxidoreductase | 3 oxoheptanoyl CoA + H+ + NADPH <-> 3 Hydroxyheptanoyl CoA + NADP+ | cytosol | - | k141_3_94 | -
3 hydroxyacyl Coa dehydratase   3R  3 hydroxyheptanoyl CoA | 3 Hydroxyheptanoyl CoA <-> H2O + Hep 2 enoyl CoA | cytosol | - | k141_31_2 | -
R hydroxy acyl CoA thioesterase  C70 | 3 Hydroxyheptanoyl CoA + H2O -> 3 hydroxyheptanoic acid + CoA + H+ | cytosol | - | - | -
R 3 Hydroxyacid Acyl CoA Synthetase  C70 | 3 hydroxyheptanoic acid + ATP + CoA -> 3 Hydroxyheptanoyl CoA + AMP + Diphosphate | cytosol | - | k141_76_42 | -
3R  3 Hydroxyacyl CoANADP oxidoreductase | 3 Oxononanoyl CoA + H+ + NADPH <-> 3 Hydroxynonanoyl CoA + NADP+ | cytosol | - | k141_3_94 | -
3 hydroxyacyl Coa dehydratase   3R  3 hydroxynonanoyl CoA | 3 Hydroxynonanoyl CoA <-> H2O + Nona 2 enoyl CoA | cytosol | - | k141_31_2 | -
R hydroxy acyl CoA thioesterase  C90 | 3 Hydroxynonanoyl CoA + H2O -> 3 hydroxynonanoic acid + CoA + H+ | cytosol | - | - | -
R 3 Hydroxyacid Acyl CoA Synthetase  C90 | 3 hydroxynonanoic acid + ATP + CoA -> 3 Hydroxynonanoyl CoA + AMP + Diphosphate | cytosol | - | k141_76_42 | -
R  Hydroxyacyl CoANADP oxidoreductase | 3 Oxophenyldecanoyl CoA + H+ + NADPH <-> 3 Hydroxyphenyldecanoyl CoA + NADP+ | cytosol | - | k141_3_94 | -
3 hydroxyacyl Coa dehydratase   3R  3 hydroxyphenyldecanoyl CoA | 3 Hydroxyphenyldecanoyl CoA <-> H2O + Phenyl deca 2 enoyl CoA | cytosol | - | k141_31_2 | -
R hydroxy phenyl acyl CoA thioesterase  Phenyl C100 | 3 Hydroxyphenyldecanoyl CoA + H2O -> 3 Hydroxy 10 phenyldecanoic acid + CoA + H+ | cytosol | - | - | -
R 3 Hydroxyacid Acyl CoA Synthetase  Phenyl C100 | 3 Hydroxy 10 phenyldecanoic acid + ATP + CoA -> 3 Hydroxyphenyldecanoyl CoA + AMP + Diphosphate | cytosol | - | k141_76_42 | -
R  Hydroxyacyl CoANADP oxidoreductase | 3 Oxophenylbutanoyl CoA + H+ + NADPH <-> 3 Hydroxyphenylbutanoyl CoA + NADP+ | cytosol | - | k141_3_94 | -
3 hydroxyacyl Coa dehydratase   3R  3 hydroxyphenylbutanoyl CoA | 3 Hydroxyphenylbutanoyl CoA <-> H2O + 4 Phenyl but 2 enoyl CoA | cytosol | - | k141_31_2 | -
R hydroxy phenyl acyl CoA thioesterase  Phenyl C40 | 3 Hydroxyphenylbutanoyl CoA + H2O -> 3 Hydroxyphenylbutanoic acid + CoA + H+ | cytosol | - | - | -
R 3 Hydroxyacid Acyl CoA Synthetase  Phenyl C40 | 3 Hydroxyphenylbutanoic acid + ATP + CoA -> 3 Hydroxyphenylbutanoyl CoA + AMP + Diphosphate | cytosol | - | k141_76_42 | -
R  Hydroxyacyl CoANADP oxidoreductase | 3 Oxophenylpentanoyl CoA + H+ + NADPH <-> 3 Hydroxyphenylpentanoyl CoA + NADP+ | cytosol | - | k141_3_94 | -
3 hydroxyacyl Coa dehydratase   3R  3 hydroxyphenylpentanoyl CoA | 3 Hydroxyphenylpentanoyl CoA <-> H2O + Phenyl pent 2 enoyl CoA | cytosol | - | k141_31_2 | -
R hydroxy phenyl acyl CoA thioesterase  Phenyl C50 | 3 Hydroxyphenylpentanoyl CoA + H2O -> 3 Hydroxy 5 phenylpentanoic acic + CoA + H+ | cytosol | - | - | -
R 3 Hydroxyacid Acyl CoA Synthetase  Phenyl C50 | 3 Hydroxy 5 phenylpentanoic acic + ATP + CoA -> 3 Hydroxyphenylpentanoyl CoA + AMP + Diphosphate | cytosol | - | k141_76_42 | -
R  Hydroxyacyl CoANADP oxidoreductase | 3 Oxophenylhexanoyl CoA + H+ + NADPH <-> 3 Hydroxyphenylhexanoyl CoA + NADP+ | cytosol | - | k141_3_94 | -
3 hydroxyacyl Coa dehydratase   3R  3 hydroxyphenylhexanoyl CoA | 3 Hydroxyphenylhexanoyl CoA <-> H2O + Phenyl hexa 2 enoyl CoA | cytosol | - | k141_31_2 | -
R hydroxy phenyl acyl CoA thioesterase  Phenyl C60 | 3 Hydroxyphenylhexanoyl CoA + H2O -> 3 Hydroxy 6 phenylhexanoic acid + CoA + H+ | cytosol | - | - | -
R 3 Hydroxyacid Acyl CoA Synthetase  Phenyl C60 | 3 Hydroxy 6 phenylhexanoic acid + ATP + CoA -> 3 Hydroxyphenylhexanoyl CoA + AMP + Diphosphate | cytosol | - | k141_76_42 | -
R  Hydroxyacyl CoANADP oxidoreductase | 3 Oxophenylheptanoyl CoA + H+ + NADPH <-> 3 Hydroxyphenylheptanoyl CoA + NADP+ | cytosol | - | k141_3_94 | -
3 hydroxyacyl Coa dehydratase   3R  3 hydroxyphenylheptanoyl CoA | 3 Hydroxyphenylheptanoyl CoA <-> H2O + Phenyl hepta 2 enoyl CoA | cytosol | - | k141_31_2 | -
R hydroxy phenyl acyl CoA thioesterase  Phenyl C70 | 3 Hydroxyphenylheptanoyl CoA + H2O -> 3 Hydroxy 7 phenylheptanoic acid + CoA + H+ | cytosol | - | - | -
R 3 Hydroxyacid Acyl CoA Synthetase  Phenyl C70 | 3 Hydroxy 7 phenylheptanoic acid + ATP + CoA -> 3 Hydroxyphenylheptanoyl CoA + AMP + Diphosphate | cytosol | - | k141_76_42 | -
R  Hydroxyacyl CoANADP oxidoreductase | 3 Oxophenyloctanoyl CoA + H+ + NADPH <-> 3 Hydroxyphenyloctanoyl CoA + NADP+ | cytosol | - | k141_3_94 | -
3 hydroxyacyl Coa dehydratase   3R  3 hydroxyphenyloctanoyl CoA | 3 Hydroxyphenyloctanoyl CoA <-> H2O + Phenyl octa 2 enoyl CoA | cytosol | - | k141_31_2 | -
R hydroxy phenyl acyl CoA thioesterase  Phenyl C80 | 3 Hydroxyphenyloctanoyl CoA + H2O -> 3 Hydroxy 8 phenyloctanoic acid + CoA + H+ | cytosol | - | - | -
R 3 Hydroxyacid Acyl CoA Synthetase  Phenyl C80 | 3 Hydroxy 8 phenyloctanoic acid + ATP + CoA -> 3 Hydroxyphenyloctanoyl CoA + AMP + Diphosphate | cytosol | - | k141_76_42 | -
R  Hydroxyacyl CoANADP oxidoreductase | 3 Oxophenylnonanoyl CoA + H+ + NADPH <-> 3 Hydroxyphenylnonanoyl CoA + NADP+ | cytosol | - | k141_3_94 | -
3 hydroxyacyl Coa dehydratase   3R  3 hydroxyphenylnonanoyl CoA | 3 Hydroxyphenylnonanoyl CoA <-> H2O + Phenyl nona 2 enoyl CoA | cytosol | - | k141_31_2 | -
R hydroxy phenyl acyl CoA thioesterase  Phenyl C90 | 3 Hydroxyphenylnonanoyl CoA + H2O -> 3 Hydroxy 9 phenylnonanoic acid + CoA + H+ | cytosol | - | - | -
R 3 Hydroxyacid Acyl CoA Synthetase  Phenyl C90 | 3 Hydroxy 9 phenylnonanoic acid + ATP + CoA -> 3 Hydroxyphenylnonanoyl CoA + AMP + Diphosphate | cytosol | - | k141_76_42 | -
R  Hydroxyacyl CoANADP oxidoreductase | 3 Oxo 6 acetylthiohexanoyl CoA + H+ + NADPH <-> 3 Hydroxy 6 acetylthiohexanoyl CoA + NADP+ | cytosol | - | k141_3_94 | -
3 hydroxyacyl Coa dehydratase   3R  3 hydroxy 6 acetylthiohexanoyl CoA | 3 Hydroxy 6 acetylthiohexanoyl CoA <-> 6 acetylthiohex 2 enoyl CoA + H2O | cytosol | - | k141_31_2 | -
R hydroxy acetylthio acyl CoA thioesterase  Acetylthio C60 | 3 Hydroxy 6 acetylthiohexanoyl CoA + H2O -> 3 Hydroxy 6acetylthiohexanoic acid + CoA + H+ | cytosol | - | - | -
R 3 Hydroxyacid Acyl CoA Synthetase  Acetylthio C60 | 3 Hydroxy 6acetylthiohexanoic acid + ATP + CoA -> 3 Hydroxy 6 acetylthiohexanoyl CoA + AMP + Diphosphate | cytosol | - | k141_76_42 | -
R 3 Hydroxyacid Acyl CoA Synthetase  C160 | 3 Hydroxyhexadecanoic acid + ATP + CoA -> 3 Hydroxyhexadecanoyl CoA + AMP + Diphosphate | cytosol | - | k141_76_42 | -
3 hydroxyacyl Coa dehydratase   3R  3 hydroxyhexadecanoyl CoA | 3 Hydroxyhexadecanoyl CoA <-> H2O + Trans-Hexadec-2-enoyl-CoA | cytosol | - | k141_31_2 | -
R hydroxy acyl CoA thioesterase  C160 | 3 Hydroxyhexadecanoyl CoA + H2O -> 3 Hydroxyhexadecanoic acid + CoA + H+ | cytosol | - | - | -
R 3 Hydroxyacid Acyl CoA Synthetase  C50 | 3 Hydroxypentanoic acid + ATP + CoA -> 3 Hydroxpypentoyl CoA + AMP + Diphosphate | cytosol | - | k141_76_42 | -
3 hydroxyacyl Coa dehydratase   3R  3 hydroxypentanoyl CoA | 3 Hydroxpypentoyl CoA <-> H2O + Pent-2-enoyl-CoA | cytosol | - | k141_31_2 | -
R hydroxy acyl CoA thioesterase  C50 | 3 Hydroxpypentoyl CoA + H2O -> 3 Hydroxypentanoic acid + CoA + H+ | cytosol | - | - | -
R 3 Hydroxyacid Acyl CoA Synthetase  Acetylthio C40 | 3 Hydroxy 4 acetylthiobutanoic acid + ATP + CoA -> 3 Hydroxy 4 acetylthiobutanyl CoA + AMP + Diphosphate | cytosol | - | k141_76_42 | -
3 hydroxyacyl Coa dehydratase   3R  3 hydroxy 4 acetylthiobutanoyl CoA | 3 Hydroxy 4 acetylthiobutanyl CoA <-> 4 acetylthiobut 2 enoyl CoA + H2O | cytosol | - | k141_31_2 | -
R hydroxy acetylthio acyl CoA thioesterase  Acetylthio C40 | 3 Hydroxy 4 acetylthiobutanyl CoA + H2O -> 3 Hydroxy 4 acetylthiobutanoic acid + CoA + H+ | cytosol | - | - | -